Riboflavin metabolism - Salmonella enterica subsp. enterica serovar Enteritidis P125109
KEGG pathway set00740
Organism: Salmonella enterica subsp. enterica serovar Enteritidis P125109 (Prokaryotes > Bacteria > Enterobacteria > Salmonella)
Genes are placed on KEGG's reference pathway by orthology. The organism may not use every step.
Class: Metabolism > Metabolism of cofactors and vitamins

[Riboflavin biosynthesis, plants and bacteria, GTP => riboflavin/FMN/FAD (module M00125, complete in this genome)]
(1) GTP => 2,5-Diamino-6-(5-phospho-D-ribosylamino)pyrimidin-4(3H)-one. GTP + 4 H2O <=> Formate + 2,5-Diamino-6-(5-phospho-D-ribosylamino)pyrimidin-4(3H)-one + 2 Orthophosphate (R00425, EC 3.5.4.25). Catalysed by GTP cyclohydrolase II: ribA (SEN1322).
(2) 2,5-Diamino-6-(5-phospho-D-ribosylamino)pyrimidin-4(3H)-one => 5-Amino-6-(5'-phosphoribosylamino)uracil. 2,5-Diamino-6-(5-phospho-D-ribosylamino)pyrimidin-4(3H)-one + H2O <=> 5-Amino-6-(5'-phosphoribosylamino)uracil + Ammonia (R03459, EC 3.5.4.26). Catalysed by diaminohydroxyphosphoribosylaminopyrimidine deaminase / 5-amino-6-(5-phosphoribosylamino)uracil reductase: ribD (SEN0398).
(3) 5-Amino-6-(5'-phosphoribosylamino)uracil => 5-Amino-6-(5'-phospho-D-ribitylamino)uracil. 5-Amino-6-(5'-phospho-D-ribitylamino)uracil + NADP+ <=> 5-Amino-6-(5'-phosphoribosylamino)uracil + NADPH + H+ (R03458, EC 1.1.1.193). Catalysed by diaminohydroxyphosphoribosylaminopyrimidine deaminase / 5-amino-6-(5-phosphoribosylamino)uracil reductase: ribD.
(4) 5-Amino-6-(5'-phospho-D-ribitylamino)uracil => 5-Amino-6-(1-D-ribitylamino)uracil. 5-Amino-6-(5'-phospho-D-ribitylamino)uracil + H2O <=> 5-Amino-6-(1-D-ribitylamino)uracil + Orthophosphate (R07280, EC 3.1.3.104). Catalysed by FMN hydrolase / 5-amino-6-(5-phospho-D-ribitylamino)uracil phosphatase: SEN0813; FMN hydrolase / 5-amino-6-(5-phospho-D-ribitylamino)uracil phosphatase: yigB (SEN3747).
(5) New starting compound: D-Ribulose 5-phosphate => L-3,4-Dihydroxybutan-2-one 4-phosphate. D-Ribulose 5-phosphate <=> L-3,4-Dihydroxybutan-2-one 4-phosphate + Formate (R07281, EC 4.1.99.12). Catalysed by 3,4-dihydroxy 2-butanone 4-phosphate synthase: ribB (SEN3037).
(6) 5-Amino-6-(1-D-ribitylamino)uracil + L-3,4-Dihydroxybutan-2-one 4-phosphate => 6,7-Dimethyl-8-(D-ribityl)lumazine. 5-Amino-6-(1-D-ribitylamino)uracil + L-3,4-Dihydroxybutan-2-one 4-phosphate <=> 6,7-Dimethyl-8-(D-ribityl)lumazine + 2 H2O + Orthophosphate (R04457, EC 2.5.1.78). Catalysed by 6,7-dimethyl-8-ribityllumazine synthase: ribH (SEN0399).
(7) 6,7-Dimethyl-8-(D-ribityl)lumazine => Riboflavin. 2 6,7-Dimethyl-8-(D-ribityl)lumazine <=> Riboflavin + 5-Amino-6-(1-D-ribitylamino)uracil (R00066, EC 2.5.1.9). Catalysed by riboflavin synthase: ribE (SEN1621).
(8) Riboflavin => FMN. ATP + Riboflavin <=> ADP + FMN (R00549, EC 2.7.1.26). Catalysed by riboflavin kinase / FMN adenylyltransferase: ribF (SEN0045).
(9) FMN => FAD. ATP + FMN <=> Diphosphate + FAD (R00161, EC 2.7.7.2). Catalysed by riboflavin kinase / FMN adenylyltransferase: ribF.

[Further reactions]
FMN => Riboflavin. FMN + H2O <=> Riboflavin + Orthophosphate (R00548, EC 3.1.3.102, 3.1.3.2). Catalysed by acid phosphatase (class B): aphA (SEN4018); acid phosphatase (class A): phoN (SEN4090); FMN hydrolase / 5-amino-6-(5-phospho-D-ribitylamino)uracil phosphatase: SEN0813; FMN hydrolase / 5-amino-6-(5-phospho-D-ribitylamino)uracil phosphatase: yigB.
Riboflavin => Reduced riboflavin. Reduced riboflavin + NADP+ <=> Riboflavin + NADPH + H+ (R05707, EC 1.5.1.41). Catalysed by NAD(P)H-flavin reductase: ubiB (SEN3774).
FMN => Reduced FMN. Reduced FMN + NAD+ <=> FMN + NADH + H+ (R05705, EC 1.5.1.36, 1.5.1.41). Catalysed by flavin reductase (NADH): hpaC (SEN0962); NAD(P)H-flavin reductase: ubiB.
Dimethylallyl phosphate + Reduced FMN => Prenylated FMNH2. Dimethylallyl phosphate + Reduced FMN <=> Prenylated FMNH2 + Orthophosphate (R11225, EC 2.5.1.129). Catalysed by flavin prenyltransferase: ubiX (SEN2338), SEN2760.
Riboflavin => Reduced riboflavin. Reduced riboflavin + NAD+ <=> Riboflavin + NADH + H+ (R09750, EC 1.5.1.36, 1.5.1.41). Catalysed by flavin reductase (NADH): hpaC; NAD(P)H-flavin reductase: ubiB.
FAD => FADH2. FADH2 + NAD+ <=> FAD + NADH + H+ (R09748, EC 1.5.1.36). Catalysed by flavin reductase (NADH): hpaC.
Dimethylallyl diphosphate => Dimethylallyl phosphate. Dimethylallyl diphosphate + H2O <=> Dimethylallyl phosphate + Orthophosphate (R12896, EC 3.6.1.-). Catalysed by ADP-ribose diphosphatase: yqiE (SEN3028); phosphatase NudJ: ymfB (SEN1814).
Prenol => Dimethylallyl phosphate. Prenol + ATP <=> Dimethylallyl phosphate + ADP (R12897, EC 2.7.1.-). Catalysed by hydroxyethylthiazole kinase: thiM (SEN2143).

[Compounds on the reference map, across all species]
FAD; GTP; FMN; D-Ribulose 5-phosphate; Riboflavin; Ribitol; Reduced riboflavin; 5-Amino-6-(5'-phosphoribosylamino)uracil; 2,5-Diamino-6-(5-phospho-D-ribosylamino)pyrimidin-4(3H)-one; FADH2; Lumichrome; Reduced FMN; Dimethylbenzimidazole; 6,7-Dimethyl-8-(D-ribityl)lumazine; 5-Amino-6-(5'-phospho-D-ribitylamino)uracil; 5-Amino-6-(1-D-ribitylamino)uracil; 7-Hydroxy-6-methyl-8-ribityllumazine; L-3,4-Dihydroxybutan-2-one 4-phosphate; 2-Amino-5-formylamino-6-(5-phospho-D-ribosylamino)pyrimidin-4(3H)-one; 2,5-Diamino-6-(5-phospho-D-ribitylamino)pyrimidin-4(3H)-one

[Modules complete in this genome]
Riboflavin biosynthesis, plants and bacteria, GTP => riboflavin/FMN/FAD (M00125)
